Pseudomonas_E_yamanorum_MAG_02_testmultiplegenomes (TheMEMOLab/SalmonMicrobialGenomeAtlas_SMGA): genome-scale metabolic model of an organism or community that the file does not name
File Pseudomonas_E_yamanorum_MAG_02_testmultiplegenomes.mat in the GitHub repository TheMEMOLab/SalmonMicrobialGenomeAtlas_SMGA.

The model has 1389 reactions, 1242 metabolites and 1204 genes. Metabolites by compartment: cytosol 1075, extracellular space 167.
The model file names no subsystems; reactions are grouped by the subsystem or pathway that their identifiers have in BiGG, VMH, KEGG or MetaCyc, so a group may be only a fragment of its pathway.

Subsystems (reactions, genes):
- Reactions with no subsystem: 290, 244
- Transport: 201, 287
- Exchange/demand reaction: 163, 0
- Purine metabolism: 64, 62
- Pyrimidine metabolism: 37, 27
- Arginine and proline metabolism: 34, 66
- Fatty acid biosynthesis: 34, 16
- Porphyrin and chlorophyll metabolism: 28, 23
- Glycine, serine and threonine metabolism: 25, 58
- Glycolysis / Gluconeogenesis: 20, 42
- Alanine, aspartate and glutamate metabolism: 20, 61
- Lipopolysaccharide biosynthesis: 18, 13
- Cysteine and methionine metabolism: 17, 35
- Pentose phosphate pathway: 17, 20
- Valine, leucine and isoleucine degradation: 16, 25
- Nicotinate and nicotinamide metabolism: 14, 21
- Ubiquinone and other terpenoid-quinone biosynthesis: 14, 22
- Fatty acid elongation: 14, 16
- Benzoate degradation: 13, 23
- Histidine metabolism: 13, 23
- Fatty Acid Degradation: 12, 34
- Phenylalanine, tyrosine and tryptophan biosynthesis: 12, 15
- Pyruvate metabolism: 10, 17
- Folate biosynthesis: 10, 6
- Pantothenate and CoA biosynthesis: 10, 10
- Valine, leucine and isoleucine biosynthesis: 10, 10
- Terpenoid backbone biosynthesis: 10, 6
- Amino sugar and nucleotide sugar metabolism: 9, 7
- Riboflavin metabolism: 9, 7
- Phenylalanine metabolism: 9, 42
- Thiamine metabolism: 9, 7
- Fructose and mannose metabolism: 9, 11
- Lysine biosynthesis: 9, 13
- biotin biosynthesis I: 8, 6
- Glyoxylate and dicarboxylate metabolism: 7, 16
- Citrate cycle (TCA cycle): 7, 11
- Streptomycin biosynthesis: 7, 11
- Lysine degradation: 7, 7
- One carbon pool by folate: 7, 6
- Exchange and demand reactions: 6, 0
- Vitamin B6 metabolism: 6, 6
- Pentose and glucuronate interconversions: 6, 9
- Galactose metabolism: 6, 8
- Tryptophan metabolism: 6, 7
- Glycerophospholipid metabolism: 6, 7
- Biotin metabolism: 6, 5
- Tyrosine metabolism: 6, 7
- Ascorbate and aldarate metabolism: 6, 6
- Nitrogen metabolism: 5, 9
- Propanoate metabolism: 5, 13
- Methane metabolism: 5, 4
- Glutathione metabolism: 4, 11
- superpathway of chorismate metabolism: 4, 2
- beta-Alanine metabolism: 4, 14
- Sulfur metabolism: 4, 12
- Peptidoglycan biosynthesis: 4, 2
- D-Glutamine and D-glutamate metabolism: 3, 0
- Starch and sucrose metabolism: 3, 3
- Glycerolipid metabolism: 3, 16
- adenosylcobalamin biosynthesis II (aerobic): 3, 3
- Butanoate metabolism: 2, 6
- Taurine and hypotaurine metabolism: 2, 3
- Synthesis and degradation of ketone bodies: 2, 3
- Phosphonate and phosphinate metabolism: 2, 3
- Carbon fixation in photosynthetic organisms: 2, 4
- Inositol phosphate metabolism: 2, 1
- catechol degradation to beta-ketoadipate: 2, 3
- long-chain fatty acid activation: 2, 4
- glycerol-3-phosphate to cytochrome bo oxidase electron transfer: 2, 1
- Lipid A-core biosynthesis (E. coli K-12): 2, 2
- (aminomethyl)phosphonate degradation: 1, 1
- iron reduction and absorption: 1, 0
- pyruvate fermentation to acetate and lactate I: 1, 5
- superoxide radicals degradation: 1, 2
- Chloroalkane and chloroalkene degradation: 1, 1
- pentose phosphate pathway (oxidative branch) I: 1, 1
- glycerol degradation V: 1, 3
- choline-O-sulfate degradation: 1, 1
- D-Alanine metabolism: 1, 1
- superpathway of (Kdo)2-lipid A biosynthesis: 1, 1
- Caprolactam degradation: 1, 1
- L-lysine biosynthesis I: 1, 1
- L-carnitine degradation II: 1, 1
- Biosynthesis of siderophore group nonribosomal peptides: 1, 4
- Selenocompound metabolism: 1, 1
- Cyanoamino acid metabolism: 1, 3
- 2-deoxy-D-glucose 6-phosphate degradation: 1, 1
- Styrene degradation: 1, 3
- rubber biosynthesis: 1, 1
- Aminobenzoate degradation: 1, 3
- Butirosin and neomycin biosynthesis: 1, 1
- superpathway of purine nucleotides de novo biosynthesis II: 1, 1
- formaldehyde oxidation II (glutathione-dependent): 1, 1
- glycerol degradation I: 1, 1
- vancomycin resistance I: 1, 1
- Geraniol degradation: 1, 1
- 9-decynoate biosynthesis: 1, 2
- ATP biosynthesis: 1, 5
- sporopollenin precursors biosynthesis: 1, 1
- Biosynthesis of unsaturated fatty acids: 1, 1
- superpathway of methylglyoxal degradation: 1, 1
- TCA cycle VII (acetate-producers): 1, 2
- aerobic respiration I (cytochrome c): 1, 7
- superpathway of phospholipid biosynthesis I (bacteria): 1, 2
- heterolactic fermentation: 1, 1
- thiamine diphosphate biosynthesis I (E. coli): 1, 1
- L-lysine degradation VII: 1, 0
- cytidylyl molybdenum cofactor biosynthesis: 1, 1
- biotin biosynthesis II: 1, 1
- arsenic detoxification (yeast): 1, 1
- methylerythritol phosphate pathway I: 1, 1
- molybdenum cofactor biosynthesis: 1, 1
- methanogenesis from H2 and CO2: 1, 2
- cyanophycin metabolism: 1, 1
- prenylated FMNH2 biosynthesis: 1, 1

Biomass reaction GramNegativeBiomass auto biomass: 35.5403 H2O + 40.1102 ATP + 0.00280616 Thiamine diphosphate + 0.00280616 Riboflavin + 0.00280616 Fe2+ + 0.00280616 Iron (Fe3+) + 0.00280616 Nicotinamide adenine dinucleotide + 0.00280616 Nicotinamide adenine dinucleotide phosphate + 0.219088 L-Glutamate + 0.219088 L-Glutamine + 0.00280616 Reduced glutathione + 0.0908319 UTP + 0.00280616 FMN + 0.00280616 Flavin adenine dinucleotide oxidized + 0.00280616 Pyridoxal 5'-phosphate + 0.127801 L-Methionine + 0.00280616 S-Adenosyl-L-methionine + 0.00280616 Coenzyme A + 0.179456 L-Serine + 0.427934 L-Alanine + 0.00280616 Protoheme + 0.135407 GTP + 0.200831 L-Aspartate + 0.50987 Glycine + 0.00280616 UDP-N-acetyl-D-glucosamine + 0.285438 L-Lysine + 0.200831 L-Asparagine + 0.0841036 CTP + 0.00280616 Sulfate + 0.246697 L-Arginine + 0.00280616 Putrescine + 0.0472019 L-Tryptophan + 0.154519 L-Phenylalanine + 0.120677 L-Tyrosine + 0.211073 L-Threonine + 0.0761465 L-Cysteine + 0.00280616 5,6,7,8-Tetrahydrofolate + 0.00280616 10-Formyltetrahydrofolate + 0.00280616 5-Methyltetrahydrofolate + 0.00280616 Biotin + 0.375389 L-Leucine + 0.0128473 DATP + 0.0792636 L-Histidine + 0.352233 L-Valine + 0.184355 L-Proline + 0.00280616 Adenosylcobalamin + 0.0191908 DGTP + 0.00280616 Spermidine + 0.0128473 DTTP + 0.241799 L-Isoleucine + 0.0191908 DCTP + 0.00280616 Siroheme + 0.00280616 Co2+ + 0.0250106 Undecaprenyl diphosphate + 0.00280616 Zinc + 0.00280616 Potassium + 0.00280616 ACP + 0.00280616 Calcium + 0.00280616 Copper + 0.00280616 Magnesium + 0.00280616 Manganese + 0.0311453 Phosphatidylethanolamine (dioctadecanoyl, n-C18:0) + 0.0311453 Phosphatidylglycerol (dioctadecanoyl, n-C18:0) + 0.00280616 Chloride + 0.00280616 Menaquinone 8 + 0.00280616 2-Demethylmenaquinone 8 + 0.00280616 Ubiquinone-8 + 0.0250106 Core oligosaccharide lipid A + 0.0250106 PGP + 0.0311453 Cardiolipin (tetraoctadecanoyl, n-C18:0) + proteinsynth + dnarep + rnatrans => 40 H+ + 40 ADP + 39.9972 Phosphate + Biomass: total + 0.484594 Diphosphate + 0.00280616 5,6-Dimethylbenzimidazole + 0.00280616 Cobinamide + 0.00280616 Apoprotein + 0.0250106 PGPm1